blankName (saracardoso/Metabolic_Models): Phosphatidylinositol phosphate metabolism
Organism: Homo sapiens
8 reactions and 9 genes.

- H2O + phosphatidylinositol-4,5-bisphosphate <=> 1-phosphatidyl-1D-myo-inositol-5-phosphate + Pi in the nucleus. Phosphatidylinositol-3,4-Bisphosphate 4-Phosphatase (EC 3.1.3.66), no gene assigned. PMID 11756679, 7556092, 7567999, 9295334, 9356448.
- 1-phosphatidyl-1D-myo-inositol-5-phosphate + H2O => PI pool + Pi in the nucleus. Phosphatidylinositol-3,4,5-Trisphosphate 3-Phosphatase (EC 3.1.3.67), no gene assigned. PMID 7556092, 9367831. Closed in the default model.
- H2O + PI pool => H+ + inositol + phosphatidate-LD-PI pool in the cytosol. Phospholipase D (EC 3.1.4.4), encoded by PLD2. PMID 3135804.
- H2O + PI pool => H+ + inositol + phosphatidate-LD-PI pool in the endoplasmic reticulum. Phospholipase D (EC 3.1.4.4), encoded by PLD1. PMID 3135804.
- H2O + phosphatidylinositol-4,5-bisphosphate <=> Pi + 1-phosphatidyl-1D-myo-inositol-5-phosphate in the mitochondria. Phosphatidylinositol-3,4-Bisphosphate 4-Phosphatase (EC 3.1.3.66), encoded by OXSM. PMID 11756679, 7556092, 7567999, 9295334, 9356448.
- ATP + 1-phosphatidyl-1D-myo-inositol-5-phosphate => ADP + H+ + phosphatidylinositol-4,5-bisphosphate in the mitochondria. 1-Phosphatidylinositol 4-Kinase (EC 2.7.1.67), encoded by PI4KB or PI4KA. PMID 10358929, 11493657, 7961848, 9211928.
- ATP + phosphatidylinositol-3,5-bisphosphate => ADP + H+ + phosphatidylinositol-3,4,5-trisphosphate in the endoplasmic reticulum. 1-Phosphatidylinositol-4-Phosphate 5-Kinase (EC 2.7.1.68), encoded by PIP4K2A or PIP4K2C or PIP4K2B. PMID 10231032, 10358929, 11493657, 9211928.
- H2O + phosphatidylinositol-3,4,5-trisphosphate <=> phosphatidylinositol-3,5-bisphosphate + Pi in the endoplasmic reticulum. Phosphatidylinositol-3,4,5-Trisphosphate 3-Phosphatase (EC 3.1.3.67), encoded by TPTE2. PMID 7556092.